AGORA2 Streptococcus pneumoniae CDC1873 00: Valine, leucine, and isoleucine metabolism
Organism: Streptococcus pneumoniae CDC1873 00
22 reactions and 12 genes.

1. dihydroxy-acid dehydratase (2,3-dihydroxy-3-methylbutanoate), EC 4.2.1.9
   (R)-2,3-Dihydroxy-3-methylbutanoate → 3-methyl-2-oxobutanoate + H2O  (cytosol)
   Genes: 453362.4.1467.peg

2. 3-methyl-2-oxobutanoate synthase, EC 2.3.3.13, 4.1.3.12
   3-Carboxy-3-hydroxy-4-methylpentanoate + CoA + H+ ⇌ 3-methyl-2-oxobutanoate + Acetyl-CoA + H2O  (cytosol)
   Genes: 453362.4.1937.peg or 453362.4.1938.peg

3. Valine Transaminase, EC 2.6.1.42, 2.6.1.6
   2-Oxoglutarate + L-valine ⇌ 3-methyl-2-oxobutanoate + L-glutamate  (cytosol)
   Genes: 453362.4.2116_18.peg

4. Isoleucine Transaminase, EC 2.6.1.42
   2-Oxoglutarate + L-isoleucine ⇌ 3-methyl-2-oxopentanoate + L-glutamate  (cytosol)
   Genes: 453362.4.2116_18.peg

5. 2-oxoisovalerate dehydrogenase (acylating; 3-methyl-2-oxopentanoate), EC 1.2.1.25
   3-methyl-2-oxopentanoate + CoA + NAD+ → 2-methylbutanoyl-CoA(4-) + CO2 + NADH  (cytosol)

6. Leucine Transaminase, EC 2.6.1.42, 2.6.1.6, 2.6.1.67
   2-Oxoglutarate + L-leucine ⇌ 4-methyl-2-oxopentanoate + L-glutamate  (cytosol)
   Genes: 453362.4.2116_18.peg

7. 2-oxoisovalerate dehydrogenase (acylating; 4-methyl-2-oxopentaoate), EC 1.2.1.25
   4-methyl-2-oxopentanoate + CoA + NAD+ ⇌ CO2 + Isovaleryl-CoA + NADH  (cytosol)

8. (2R,3S)-3-methylmalate:NAD+ oxidoreductase
   D-erythro-3-Methylmalate + NAD+ → 2-Oxobutanoate + CO2 + NADH  (cytosol)
   Genes: 453362.4.1939.peg

9. (S)-2-Aceto-2-hydroxybutanoate pyruvate-lyase (carboxylating), EC 2.2.1.6
   2-Oxobutanoate + Hydroxy ethyl Thiamin diphosphate ⇌ (S)-2-Aceto-2-hydroxybutanoate + Thiamine diphosphate  (cytosol)
   Genes: 453362.4.104_6.peg or 453362.4.105_7.peg

10. (S)-2-Aceto-2-hydroxybutanoate isomerase, EC 1.1.1.86, 5.4.99.3
   (S)-2-Aceto-2-hydroxybutanoate ⇌ (R)-3-Hydroxy-3-methyl-2-oxopentanoate  (cytosol)
   Genes: SP187300_RS05250

11. (R)-2,3-Dihydroxy-3-methylpentanoate:NADP+ oxidoreductase, EC 1.1.1.86
   (R)-2,3-Dihydroxy-3-methylpentanoate + NADP+ ⇌ (R)-3-Hydroxy-3-methyl-2-oxopentanoate + H+ + NADPH  (cytosol)
   Genes: SP187300_RS05250

12. ketol-acid reductoisomerase (2-Acetolactate), EC 1.1.1.86
   (S)-2-Aceto-2-hydroxybutanoate + H+ + NADPH ⇌ (R)-2,3-Dihydroxy-3-methylpentanoate + NADP+  (cytosol)
   Genes: 453362.4.106.peg

13. Dihydroxy-acid dehydratase (2,3-dihydroxy-3-methylpentanoate), EC 4.2.1.9
   (R)-2,3-Dihydroxy-3-methylpentanoate → 3-methyl-2-oxopentanoate + H2O  (cytosol)
   Genes: 453362.4.1467.peg

14. pyruvatethiamin diphosphate acetaldehydetransferase, EC 2.2.1.6
   H+ + Pyruvate + Thiamine diphosphate → CO2 + Hydroxy ethyl Thiamin diphosphate  (cytosol)
   Genes: SP187300_RS05240 and SP187300_RS05245

15. 2-Acetolactate pyruvate-lyase (carboxylating), EC 2.2.1.6
   (S)-2-Acetolactate + Thiamine diphosphate ⇌ Hydroxy ethyl Thiamin diphosphate + Pyruvate  (cytosol)
   Genes: 453362.4.104_6.peg or 453362.4.105_7.peg

16. 3-isopropylmalate dehydrogenase (EC 1.1.1.85)
   3-Carboxy-2-hydroxy-4-methylpentanoate + NAD+ ⇌ 3-Carboxy-4-methyl-2-oxopentanoate + H+ + NADH  (cytosol)
   Genes: 453362.4.1939.peg

17. 2-Oxo-4-methyl-3-carboxypentanoate decarboxylation, EC 1.1.1.85
   3-Carboxy-4-methyl-2-oxopentanoate + H+ → 4-methyl-2-oxopentanoate + CO2  (cytosol)

18. 3-isopropylmalate dehydratase, EC 4.2.1.33
   3-Carboxy-2-hydroxy-4-methylpentanoate ⇌ 2-Isopropylmaleate + H2O  (cytosol)
   Genes: 453362.4.1941_16.peg

19. 2-isopropylmalate hydratase, EC 4.2.1.33
   2-Isopropylmaleate + H2O ⇌ 3-Carboxy-3-hydroxy-4-methylpentanoate  (cytosol)
   Genes: 453362.4.1941_16.peg

20. ketol-acid reductoisomerase (2,3-dihydroxy-3-methylbutanoate), EC 1.1.1.86
   (R)-2,3-Dihydroxy-3-methylbutanoate + NADP+ ⇌ (S)-2-Acetolactate + H+ + NADPH  (cytosol)
   Genes: 453362.4.106.peg

21. (S)-2-Acetolactate isomerase, EC 5.4.99.3, 1.1.1.86
   (S)-2-Acetolactate ⇌ 2-Oxo-3-hydroxyisovalerate  (cytosol)
   Genes: 453362.4.106.peg

22. ketol-acid reductoisomerase (2,3-dihydroxy-3-methylbutanoate), EC 1.1.1.86
   (R)-2,3-Dihydroxy-3-methylbutanoate + NADP+ ⇌ 2-Oxo-3-hydroxyisovalerate + H+ + NADPH  (cytosol)
   Genes: 453362.4.106.peg